Model Exported from COBRA Toolbox (emilpaulitz/PCM): MetaCyc:S-adenosyl-L-methionine salvage II
Organism: an organism or community that the file does not name
3 reactions and 1 gene.

- H2O, water + Adenosylhomocysteine -> Homocysteine + Adenosine in the chloroplast. S-adenosyl-L-homocysteine hydrolase (EC 3.13.2.1), no gene assigned. Evidence and GPR from Uniprot or BRENDA
- Homocysteine + 5-Methyltetrahydropteroyltri-L-glutamate -> L-Methionine + Tetrahydropteroyltri-L-glutamate in the chloroplast. 5-Methyltetrahydropteroyltri-L-glutamate:L-homocysteine S-methyltransferase (EC 2.1.1.14), encoded by ATAre_1_5G28290.
- H2O, water + Adenosine 5-triphosphate + L-Methionine -> Orthophosphate + Diphosphate, Pyrophosphate + S-Adenosylmethionine in the chloroplast. ATP:L-methionine S-adenosyltransferase (EC 2.5.1.6), no gene assigned. Evidence and GPR from Uniprot or BRENDA